One subsystem of iRM588 (SophiaSantos/DesignOptimizationMicrobialCommunities), a genome-scale metabolic model of an organism or community that the file does not name: 13 reactions.
The model file names no subsystems; reactions are grouped by the subsystem or pathway that their identifiers have in BiGG, VMH, KEGG or MetaCyc, so a group may be only a fragment of its pathway.

1. Succinyldiaminopimelate transaminase, EC 2.6.1.17
   akg + sl26da <-> sl2a6o + glu-L  (cytosol)

2. Aspartate kinase, EC 2.7.2.4
   asp-L + atp <-> 4pasp + adp  (cytosol)

3. Aspartate-semialdehyde dehydrogenase, EC 1.2.1.11
   nadp + aspsa + pi <-> 4pasp + h + nadph  (cytosol)

4. Succinyl-diaminopimelate desuccinylase, EC 3.5.1.18
   h2o + sl26da -> 26dap-LL + succ  (cytosol)

5. Diaminopimelate epimerase, EC 5.1.1.7
   26dap-LL <-> 26dap-M  (cytosol)

6. Diaminopimelate decarboxylase, EC 4.1.1.20
   h + 26dap-M -> co2 + lys-L  (cytosol)

7. Homoserine dehydrogenase (NADPH), EC 1.1.1.3
   nadp + hom-L <-> aspsa + h + nadph  (cytosol)

8. Dihydrodipicolinate synthase
   aspsa + pyr -> h + 23dhdp + 2 h2o  (cytosol)

9. Dihydrodipicolinate reductase (NADPH), EC 1.3.1.26
   h + nadph + 23dhdp -> nadp + thdp  (cytosol)

10. Tetrahydrodipicolinate succinylase, EC 2.3.1.117
   thdp + h2o + succoa -> sl2a6o + coa  (cytosol)

11. Homoserine kinase, EC 2.7.1.39
   atp + hom-L -> h + phom + adp  (cytosol)

12. Threonine synthase, EC 4.2.3.1
   h2o + phom -> thr-L + pi  (cytosol)

13. Threonine aldolase, EC 4.1.2.48, 4.1.2.5
   thr-L <-> acald + gly  (cytosol)

Subsystem: Threonine and Lysine Metabolism